Rectum.out.p_ctg.gfa.seq.fa.len.circular.fa.090 (ParkinsonLab/ChickenGIT_modeling): UDP-N-acetylmuramoyl-pentapeptide biosynthesis III (meso-diaminopimelate containing)
Organism: an organism or community that the file does not name
8 reactions and 7 genes.

1. Phosphoenolpyruvate:UDP-N-acetyl-D-glucosamine 1-carboxyvinyl-transferase (rxn00461_c0), EC 2.5.1.7
   Phosphoenolpyruvate + UDP-N-acetylglucosamine -> Phosphate + UDP-N-acetylglucosamine enolpyruvate  (cytosol)
   Genes: Rectum_out_p_ctg_gfa_seq_fa_len_circular_204262_205515 or Rectum_out_p_ctg_gfa_seq_fa_len_circular_52756_51533

2. UDP-N-acetylmuramate:NADP+ oxidoreductase (rxn02284_c0), EC 1.3.1.98, 1.1.1.158
   H+ + NADH + UDP-N-acetylglucosamine enolpyruvate -> NAD + UDP-MurNAc  (cytosol)
   Genes: Rectum_out_p_ctg_gfa_seq_fa_len_circular_1088138_1087173

3. UDP-N-acetylmuramate:L-alanine ligase (ADP-forming) (rxn02286_c0), EC 6.3.2.8
   ATP + L-Alanine + UDP-MurNAc -> Phosphate + H+ + ADP + UDP-N-acetylmuramoyl-L-alanine  (cytosol)
   Genes: Rectum_out_p_ctg_gfa_seq_fa_len_circular_1304210_1305562

4. UDP-N-acetylmuramate:NADP+ oxidoreductase (rxn02285_c0), EC 1.3.1.98, 1.1.1.158
   H+ + NADPH + UDP-N-acetylglucosamine enolpyruvate -> NADP + UDP-MurNAc  (cytosol)
   Genes: Rectum_out_p_ctg_gfa_seq_fa_len_circular_1088138_1087173

5. D-AlanineD-Alanine ligase (ADP-forming) (rxn00851_c0), EC 6.3.2.4
   ATP + 2 D-Alanine -> Phosphate + H+ + ADP + Ala-Ala  (cytosol)
   Genes: Rectum_out_p_ctg_gfa_seq_fa_len_circular_188689_187634

6. UDP-N-acetylmuramoyl-L-alanyl-D-glutamyl-L-lysine:alanyl-D-alanine ligase (ADP-forming) (rxn03140_c0), EC 6.3.2.10
   ATP + Ala-Ala + UDP-N-acetylmuramoyl-L-alanyl-D-glutamyl-L-lysine -> Phosphate + H+ + ADP + UDP-N-acetylmuramoyl-L-alanyl-D-glutamyl-L-lysyl-D-alanyl-D-alanine  (cytosol)
   Genes: Rectum_out_p_ctg_gfa_seq_fa_len_circular_190046_188874

7. UDP-N-acetylmuramoyl-L-alanyl-D-glutamyl-meso-2,6-diaminoheptanedioate:D-alanyl-D-alanine ligase(ADP-forming) (rxn03164_c0), EC 6.3.2.10
   ATP + Ala-Ala + UDP-N-acetylmuramoyl-L-alanyl-D-gamma-glutamyl-meso-2-6-diaminopimelate -> Phosphate + H+ + ADP + UDP-N-acetylmuramoyl-L-alanyl-D-glutamyl-6-carboxy-L-lysyl-D-alanyl- D-alanine  (cytosol)
   Genes: Rectum_out_p_ctg_gfa_seq_fa_len_circular_190046_188874

8. UDP-N-acetylmuramoyl-L-alanyl-D-glutamate:(L)-meso-2,6-diaminoheptanedioate gamma-ligase (ADP-forming) (rxn02011_c0), EC 6.3.2.13
   ATP + meso-2,6-Diaminopimelate + UDP-N-acetylmuramoyl-L-alanyl-D-glutamate -> Phosphate + H+ + ADP + UDP-N-acetylmuramoyl-L-alanyl-D-gamma-glutamyl-meso-2-6-diaminopimelate  (cytosol)
   Genes: Rectum_out_p_ctg_gfa_seq_fa_len_circular_84948_83509

Genes: Rectum_out_p_ctg_gfa_seq_fa_len_circular_204262_205515, Rectum_out_p_ctg_gfa_seq_fa_len_circular_52756_51533, Rectum_out_p_ctg_gfa_seq_fa_len_circular_188689_187634, Rectum_out_p_ctg_gfa_seq_fa_len_circular_84948_83509, Rectum_out_p_ctg_gfa_seq_fa_len_circular_1088138_1087173, Rectum_out_p_ctg_gfa_seq_fa_len_circular_1304210_1305562, Rectum_out_p_ctg_gfa_seq_fa_len_circular_190046_188874